One subsystem of small_ecoli (biosustain/incawrapper), a genome-scale metabolic model of Escherichia coli str. K-12 substr. MG1655: 9 reactions and 4 genes.

- L-Aspartate + Ubiquinone-8 -> H+ + Iminoaspartate + Ubiquinol-8 in the cytosol. L-aspartate oxidase, encoded by nadB.
- L-Aspartate + Menaquinone 8 -> H+ + Iminoaspartate + Menaquinol 8 in the cytosol. L-aspartate oxidase, encoded by nadB.
- L-Aspartate + Fumarate -> H+ + Iminoaspartate + Succinate in the cytosol. L-aspartate oxidase (EC 1.5.99), encoded by nadB.
- L-Aspartate + O2 -> Hydrogen peroxide + H+ + Iminoaspartate in the cytosol. L-aspartate oxidase (EC 1.4.3.16), encoded by nadB.
- D-Ribulose 5-phosphate -> 3,4-dihydroxy-2-butanone 4-phosphate + Formate + H+ in the cytosol. 3,4-Dihydroxy-2-butanone-4-phosphate synthase (EC 4.1.99.12), encoded by ribB.
- ATP + NAD+ -> ADP + NADP+ in the cytosol. NAD kinase (EC 2.7.1.23), encoded by nadK.
- H2O + NADP+ -> H+ + NAD+ + Phosphate in the cytosol. NADP phosphatase (EC 3.1.3.2, 3.1.3.-, 3.1.3.1), no gene assigned.
- 1.5 O2 + Protoporphyrinogen IX -> 3 H2O + Protoporphyrin in the cytosol. Protoporphyrinogen oxidase (aerobic) (EC 1.3.3.4), encoded by hemG.
- 3 Fumarate + Protoporphyrinogen IX -> Protoporphyrin + 3 Succinate in the cytosol. Protoporphyrinogen oxidase (anaerobic) (EC 1.3.3.4), encoded by hemG.

Subsystem: Cofactor and Prosthetic Group Biosynthesis